F_prausnitzii_A2165 (cumbof/muODE): ARGSYN-SUCC-PWY
Organism: an organism or community that the file does not name
5 reactions and 5 genes.

1. hydrogen-carbonate:L-glutamine amido-ligase (ADP-forming, carbamate-phosphorylating) (rxn00414_c0), EC 6.3.5.5
   H2O + 2 ATP + L-Glutamine + H2CO3 → Phosphate + 2 H+ + 2 ADP + L-Glutamate + Carbamoylphosphate  (cytosol)
   Genes: CP022479_1_1174 and CP022479_1_1175

2. N2-succinyl-L-ornithine:2-oxoglutarate 5-aminotransferase (rxn02944_c0), EC 2.6.1.81
   2-Oxoglutarate + N2-Succinyl-L-ornithine ⇌ L-Glutamate + N-Succinyl-L-glutamate 5-semialdehyde  (cytosol)
   Genes: CP022479_1_1655

3. L-Citrulline:L-aspartate ligase (AMP-forming) (rxn01434_c0), EC 6.3.4.5
   ATP + L-Aspartate + Citrulline → PPi + 2 H+ + AMP + L-Argininosuccinate  (cytosol)
   Genes: CP022479_1_1660

4. 2-(Nomega-L-arginino)succinate arginine-lyase (fumarate-forming) (rxn00802_c0), EC 4.3.2.1
   L-Argininosuccinate ⇌ Fumarate + L-Arginine  (cytosol)
   Genes: CP022479_1_1659

5. rxn07456 (rxn07456_c0), EC 6.3.5.5
   2 ATP + NH3 + H2CO3 → Phosphate + 2 H+ + 2 ADP + Carbamoylphosphate  (cytosol)
   Genes: CP022479_1_1174 and CP022479_1_1175

Genes: CP022479_1_1174, CP022479_1_1175, CP022479_1_1659, CP022479_1_1660, CP022479_1_1655